ubiquinol-8 biosynthesis (eukaryotic) in Prevotella sp. CAG:732
Subsystem of 1262934.0 (lanl/friendlyNets), a genome-scale metabolic model of Prevotella sp. CAG:732. It holds 3 reactions.
The model file names no subsystems; reactions are grouped by the subsystem or pathway that their identifiers have in BiGG, VMH, KEGG or MetaCyc, so a group may be only a fragment of its pathway.

reaction | equation | compartment | EC | gene rule | PMID
RXN-9277 | NADPH + O2 + H+ + 3-Octaprenyl-4-hydroxybenzoate => 3,4-dihydroxy-5-all-trans-octaprenylbenzoate + H2O + NADP | cytosol | 1.14.13.- | - | -
3-octaprenyl-4,5-dihydroxybenzoate methyltransferase | S-Adenosyl-L-methionine + 3,4-dihydroxy-5-all-trans-octaprenylbenzoate => S-Adenosyl-homocysteine + H+ + 3-(3,7,11,15,19,23-octamethyltetracosa-2,6,10,14,18,22-hexaenyl) -4-hydroxy-5-methoxy-benzoic acid | cytosol | 2.1.1.114 | - | -
RXN-9283 | 3-(3,7,11,15,19,23-octamethyltetracosa-2,6,10,14,18,22-hexaenyl) -4-hydroxy-5-methoxy-benzoic acid + H+ => CO2 + 2-Octaprenyl-6-methoxyphenol | cytosol | 4.1.1.- | - | -